One subsystem of The Consensus Genome-Scale Metabolic Model of Yeast (hongzhonglu/digital_cell_course), a genome-scale metabolic model of Saccharomyces cerevisiae S288C: 37 reactions and 8 genes.

1. peroxisomal acyl-CoA thioesterase, EC 3.1.2.2
   decanoyl-CoA + H2O => CoA + decanoate + H+  (peroxisome)
   Genes: TES1
   Evidence: PMID 10092594

2. peroxisomal acyl-CoA thioesterase, EC 3.1.2.2
   H2O + lauroyl-CoA => CoA + H+ + laurate  (peroxisome)
   Genes: TES1
   Evidence: PMID 10092594

3. peroxisomal acyl-CoA thioesterase, EC 3.1.2.2
   H2O + palmitoyl-CoA => CoA + H+ + palmitate  (peroxisome)
   Genes: TES1
   Evidence: PMID 10092594

4. peroxisomal acyl-CoA thioesterase, EC 3.1.2.2
   H2O + myristoyl-CoA => CoA + H+ + myristate  (peroxisome)
   Genes: TES1
   Evidence: PMID 10092594

5. peroxisomal acyl-CoA thioesterase, EC 3.1.2.2
   H2O + stearoyl-CoA => CoA + H+ + stearate  (peroxisome)
   Genes: TES1
   Evidence: PMID 10092594

6. peroxisomal acyl-CoA thioesterase, EC 3.1.2.2
   H2O + octanoyl-CoA => CoA + H+ + octanoate  (peroxisome)
   Genes: TES1
   Evidence: PMID 10092594

7. enoyl-ACP reductase (butanoyl-ACP), EC 1.3.1.104
   H+ + NADPH + trans-but-2-enoyl-ACP => NADP(+) + butanoyl-ACP  (mitochondrion)
   Genes: ETR1
   Evidence: PMID 11509667

8. enoyl-ACP reductase (hexanoyl-ACP), EC 1.3.1.104
   H+ + NADPH + trans-hex-2-enoyl-ACP => NADP(+) + hexanoyl-ACP  (mitochondrion)
   Genes: ETR1
   Evidence: PMID 11509667

9. enoyl-ACP reductase (octanoyl-ACP), EC 1.3.1.104
   H+ + NADPH + trans-oct-2-enoyl-ACP => NADP(+) + octanoyl-ACP  (mitochondrion)
   Genes: ETR1
   Evidence: PMID 11509667

10. elongase I (3-oxotetradecanoyl-CoA), EC 2.3.1.199
   lauroyl-CoA + malonyl-CoA + H+ => CO2 + CoA + 3-oxotetradecanoyl-CoA  (endoplasmic reticulum membrane)
   Genes: ELO1
   Evidence: PMID 22345606

11. B-ketoacyl-CoA reductase ((S)-3-hydroxytetradecanoyl-CoA), EC 1.1.1.330
   H+ + 3-oxotetradecanoyl-CoA + NADPH => NADP(+) + (S)-3-hydroxytetradecanoyl-CoA  (endoplasmic reticulum membrane)
   Genes: IFA38
   Evidence: PMID 22345606

12. B-hydroxyacyl-CoA dehydratase (trans-tetradec-2-enoyl-CoA), EC 4.2.1.134
   (S)-3-hydroxytetradecanoyl-CoA <=> H2O + trans-tetradec-2-enoyl-CoA  (endoplasmic reticulum membrane)
   Genes: PHS1
   Evidence: PMID 22345606

13. elongase I (3-oxopalmitoyl-CoA), EC 2.3.1.199
   malonyl-CoA + H+ + myristoyl-CoA => CO2 + CoA + 3-oxopalmitoyl-CoA  (endoplasmic reticulum membrane)
   Genes: ELO1
   Evidence: PMID 22345606

14. B-ketoacyl-CoA reductase ((S)-3-hydroxypalmitoyl-CoA), EC 1.1.1.330
   H+ + 3-oxopalmitoyl-CoA + NADPH => NADP(+) + (S)-3-hydroxypalmitoyl-CoA  (endoplasmic reticulum membrane)
   Genes: IFA38
   Evidence: PMID 22345606

15. B-hydroxyacyl-CoA dehydratase (trans-hexadec-2-enoyl-CoA), EC 4.2.1.134
   (S)-3-hydroxypalmitoyl-CoA <=> H2O + trans-hexadec-2-enoyl-CoA  (endoplasmic reticulum membrane)
   Genes: PHS1
   Evidence: PMID 22345606

16. elongase II (3-oxooctadecanoyl-CoA), EC 2.3.1.199
   malonyl-CoA + H+ + palmitoyl-CoA => CO2 + CoA + 3-oxooctadecanoyl-CoA  (endoplasmic reticulum membrane)
   Genes: ELO2
   Evidence: PMID 22345606

17. B-ketoacyl-CoA reductase (3-hydroxyoctadecanoyl-CoA), EC 1.1.1.330
   H+ + 3-oxooctadecanoyl-CoA + NADPH => NADP(+) + 3-hydroxyoctadecanoyl-CoA  (endoplasmic reticulum membrane)
   Genes: IFA38
   Evidence: PMID 22345606

18. B-hydroxyacyl-CoA dehydratase (trans-octadec-2-enoyl-CoA), EC 4.2.1.134
   3-hydroxyoctadecanoyl-CoA <=> H2O + trans-octadec-2-enoyl-CoA  (endoplasmic reticulum membrane)
   Genes: PHS1
   Evidence: PMID 22345606

19. elongase II or III (3-oxoicosanoyl-CoA), EC 2.3.1.199
   malonyl-CoA + H+ + stearoyl-CoA => CO2 + CoA + 3-oxoicosanoyl-CoA  (endoplasmic reticulum membrane)
   Genes: ELO2 or ELO3
   Evidence: PMID 22345606

20. B-ketoacyl-CoA reductase (3-hydroxyicosanoyl-CoA), EC 1.1.1.330
   H+ + 3-oxoicosanoyl-CoA + NADPH => NADP(+) + 3-hydroxyicosanoyl-CoA  (endoplasmic reticulum membrane)
   Genes: IFA38
   Evidence: PMID 22345606

21. B-hydroxyacyl-CoA dehydratase (trans-icos-2-enoyl-CoA), EC 4.2.1.134
   3-hydroxyicosanoyl-CoA <=> H2O + trans-icos-2-enoyl-CoA  (endoplasmic reticulum membrane)
   Genes: PHS1
   Evidence: PMID 22345606

22. elongase II or III (3-oxodocosanoyl-CoA), EC 2.3.1.199
   malonyl-CoA + H+ + icosanoyl-CoA => CO2 + CoA + 3-oxodocosanoyl-CoA  (endoplasmic reticulum membrane)
   Genes: ELO2 or ELO3
   Evidence: PMID 22345606

23. B-ketoacyl-CoA reductase (3-hydroxydocosanoyl-CoA), EC 1.1.1.330
   H+ + 3-oxodocosanoyl-CoA + NADPH => NADP(+) + 3-hydroxydocosanoyl-CoA  (endoplasmic reticulum membrane)
   Genes: IFA38
   Evidence: PMID 22345606

24. B-hydroxyacyl-CoA dehydratase (trans-docos-2-enoyl-CoA), EC 4.2.1.134
   3-hydroxydocosanoyl-CoA <=> H2O + trans-docos-2-enoyl-CoA  (endoplasmic reticulum membrane)
   Genes: PHS1
   Evidence: PMID 22345606

25. elongase II or III (3-oxotetracosanoyl-CoA), EC 2.3.1.199
   malonyl-CoA + H+ + docosanoyl-CoA => CO2 + CoA + 3-oxotetracosanoyl-CoA  (endoplasmic reticulum membrane)
   Genes: ELO2 or ELO3
   Evidence: PMID 22345606

26. B-ketoacyl-CoA reductase (3-hydroxytetracosanoyl-CoA), EC 1.1.1.330
   H+ + 3-oxotetracosanoyl-CoA + NADPH => NADP(+) + 3-hydroxytetracosanoyl-CoA  (endoplasmic reticulum membrane)
   Genes: IFA38
   Evidence: PMID 22345606
   Note: MetaNetX ID curated (PR #220)

27. B-hydroxyacyl-CoA dehydratase (trans-tetracos-2-enoyl-CoA), EC 4.2.1.134
   3-hydroxytetracosanoyl-CoA => H2O + trans-tetracos-2-enoyl-CoA  (endoplasmic reticulum membrane)
   Genes: PHS1
   Evidence: PMID 22345606
   Note: MetaNetX ID curated (PR #220) | rxnDirection curated (PR #227)

28. elongase III (3-oxohexacosanoyl-CoA), EC 2.3.1.199
   malonyl-CoA + H+ + tetracosanoyl-CoA => CO2 + CoA + 3-oxohexacosanoyl-CoA  (endoplasmic reticulum membrane)
   Genes: ELO3
   Evidence: PMID 22345606

29. B-ketoacyl-CoA reductase ((S)-3-hydroxyhexacosanoyl-CoA), EC 1.1.1.330
   H+ + 3-oxohexacosanoyl-CoA + NADPH => NADP(+) + (S)-3-hydroxyhexacosanoyl-CoA  (endoplasmic reticulum membrane)
   Genes: IFA38
   Evidence: PMID 22345606

30. B-hydroxyacyl-CoA dehydratase (trans-hexacos-2-enoyl-CoA), EC 4.2.1.134
   (S)-3-hydroxyhexacosanoyl-CoA <=> H2O + trans-hexacos-2-enoyl-CoA  (endoplasmic reticulum membrane)
   Genes: PHS1
   Evidence: PMID 22345606

31. palmitoyl-CoA desaturase (n-C16:0CoA -> n-C16:1CoA), ER membrane, EC 1.14.19.1
   H+ + palmitoyl-CoA + oxygen + NADH => 2 H2O + palmitoleoyl-CoA(4-) + NAD  (endoplasmic reticulum membrane)
   Genes: OLE1
   Evidence: PMID 22345606

32. stearoyl-CoA desaturase (n-C18:0CoA -> n-C18:1CoA), ER membrane, EC 1.14.19.1
   H+ + stearoyl-CoA + oxygen + NADH => 2 H2O + NAD + oleoyl-CoA  (endoplasmic reticulum membrane)
   Genes: OLE1
   Evidence: PMID 22345606

33. peroxisomal acyl-CoA thioesterase (4:0), EC 3.1.2.2
   H2O + butanoyl-CoA => CoA + 5 H+ + butyrate  (peroxisome)
   Genes: TES1
   Evidence: PMID 16490786
   Note: model.S(608,926) curated (PR #222)

34. peroxisomal acyl-CoA thioesterase (6:0), EC 3.1.2.2
   H2O + hexanoyl-CoA => CoA + 5 H+ + hexanoate  (peroxisome)
   Genes: TES1
   Evidence: PMID 16490786
   Note: model.S(608,927) curated (PR #222)

35. peroxisomal acyl-CoA thioesterase (16:1), EC 3.1.2.2
   H2O + palmitoleoyl-CoA(4-) => CoA + H+ + palmitoleate  (peroxisome)
   Genes: TES1
   Evidence: PMID 16490786

36. peroxisomal acyl-CoA thioesterase (18:1), EC 3.1.2.2
   H2O + oleoyl-CoA => CoA + H+ + oleate  (peroxisome)
   Genes: TES1
   Evidence: PMID 16490786

37. palmitoyl-CoA hydrolase, EC 3.1.2.-, 3.1.2.2
   H2O + trans-2,cis-9-octadecadienoyl-CoA => CoA + H+ + (9Z,12Z)-octadecadienoate  (cytoplasm)
   Note: metabolites observed in metabolomics data (PR #156)

Genes: TES1, ETR1, ELO1, ELO2, ELO3, IFA38, PHS1, OLE1

Subsystem: Biosynthesis of unsaturated fatty acids